Central Metabolism in an organism or community that the file does not name
Subsystem of zhow (y1zh2/the-GEM-of-Kosakonia), a genome-scale metabolic model of an organism or community that the file does not name. It holds 3 reactions and 3 genes.
The model file names no subsystems; reactions are grouped by the subsystem or pathway that their identifiers have in BiGG, VMH, KEGG or MetaCyc, so a group may be only a fragment of its pathway.

- 3-Hydroxypropanal + H+ + NADH ⇌ 1,3-Propanediol + NAD+ in the cytosol. 1,3-propanediol dehydrogenase (EC 1.1.1.202), encoded by orf04228.
- Myo-Inositol + NAD+ → 2-Inosose + H+ + NADH in the cytosol. Inositol 2-dehydrogenase (EC 1.1.1.18), encoded by orf00557 or orf02418.
- Vinylacetyl-CoA ⇌ Crotonoyl-CoA in the cytosol. Vinylacetyl-CoA Delta-isomerase (EC 5.3.3.3), no gene assigned.